Homo sapiens (RyanYip-Kat/scCompass): Transport, Nuclear
Organism: Homo sapiens
62 reactions.

1. 35cGMP nuclear transport (35CGMPtn)
   3',5'-Cyclic GMP [cytosol] <-> 3',5'-Cyclic GMP [nucleus]

2. Acetyl CoA transport  nuclear (ACCOAtn)
   Acetyl-CoA [cytosol] <-> Acetyl-CoA [nucleus]

3. Acetylcholin transport, nuclear trhough pores (ACHtn)
   Ach c [nucleus] <-> Ach c [cytosol]

4. N-acetylneuraminate nuclear import (ACNAMtn)
   N-Acetylneuraminate [cytosol] -> N-Acetylneuraminate [nucleus]

5. S-Adenosylhomocysteine transport, nucleus (AHCYStn)
   S-Adenosyl-L-homocysteine [cytosol] <-> S-Adenosyl-L-homocysteine [nucleus]

6. S-Adenosyl-L-methionine transport, nucleus (AMETtn)
   S-Adenosyl-L-methionine [cytosol] <-> S-Adenosyl-L-methionine [nucleus]

7. ATP diffusion in nucleus (ATPtn)
   ATP [cytosol] <-> ATP [nucleus]

8. Biocytin transport, nuclear (BIOCYTtn)
   Biocyt c [cytosol] <-> Biocyt c [nucleus]

9. Biotin transport, nuclear (BTNtn)
   Biotin [cytosol] <-> Biotin [nucleus]

10. Choline transport, nuclear through pores (CHOLtn)
   Choline [cytosol] <-> Choline [nucleus]

11. CMP-Sia nuclear export (CMPACNAtn)
   Cmpacna c [nucleus] -> Cmpacna c [cytosol]

12. CO2 nuclear transport via diffusion (CO2tn)
   CO2 [nucleus] <-> CO2 [cytosol]

13. Coenzyme A transport  nuclear (COAtn)
   CoA [cytosol] <-> CoA [nucleus]

14. CTP diffusion in nucleus (CTPtn)
   CTP [cytosol] <-> CTP [nucleus]

15. Cytidine  transport in nucleus (CYTDtn)
   Cytidine [cytosol] <-> Cytidine [nucleus]

16. DATP diffusion in nucleus (DATPtn)
   DATP [cytosol] <-> DATP [nucleus]

17. DCTP diffusion in nucleus (DCTPtn)
   DCTP [cytosol] <-> DCTP [nucleus]

18. DGTP diffusion in nucleus (DGTPtn)
   DGTP [cytosol] <-> DGTP [nucleus]

19. DIDP nuclear transport (DIDPtn)
   DIDP [cytosol] <-> DIDP [nucleus]

20. DITP nuclear transport (DITPtn)
   DITP [cytosol] <-> DITP [nucleus]

21. DNAD transport, nuclear trhough pore (DNADtn)
   Deamino-NAD+ [cytosol] <-> Deamino-NAD+ [nucleus]

22. DTDP nuclear transport (DTDPtn)
   DTDP [cytosol] <-> DTDP [nucleus]

23. DTTP diffusion in nucleus (DTTPtn)
   DTTP [cytosol] <-> DTTP [nucleus]

24. DUDP nuclear transport (DUDPtn)
   DUDP [cytosol] <-> DUDP [nucleus]

25. DUMP nuclear transport (DUMPtn)
   DUMP [cytosol] <-> DUMP [nucleus]

26. Deoxyuridine  transport in nucleus (DURItn)
   Deoxyuridine [cytosol] <-> Deoxyuridine [nucleus]

27. Formate transport, nuclear (FORtrn)
   Formate [cytosol] <-> Formate [nucleus]

28. GMP nuclear transport (GMPtn)
   GMP [cytosol] <-> GMP [nucleus]

29. GTP diffusion in nucleus (GTPtn)
   GTP [cytosol] <-> GTP [nucleus]

30. Hydrogen peroxide nuclear transport (H2O2tn)
   Hydrogen peroxide [cytosol] <-> Hydrogen peroxide [nucleus]

31. H2O transport  nuclear (H2Otn)
   H2O [nucleus] <-> H2O [cytosol]

32. 4-hydroxyretinoic acid transport, Nuclear (HRETNtn)
   Hretn c [cytosol] <-> Hretn c [nucleus]

33. IDP nuclear transport (IDPtn)
   IDP [cytosol] <-> IDP [nucleus]

34. ITP nuclear transport (ITPtn)
   ITP [cytosol] <-> ITP [nucleus]

35. L-lysine transport, nuclear (LYStn)
   L-Lysine [cytosol] <-> L-Lysine [nucleus]

36. MI1P  Dtn (MI1P_Dtn)
   1D-myo-Inositol 1-phosphate [cytosol] <-> 1D-myo-Inositol 1-phosphate [nucleus]

37. Inositol 1,3,4,5,6-pentakisphosphate nuclear transport (diffusion) (MI13456Ptn)
   1D myo Inositol 1 3 4 5 6 pentakisphosphate [cytosol] <-> 1D myo Inositol 1 3 4 5 6 pentakisphosphate [nucleus]

38. 1D-myo-Inositol 1,3,4,6-tetrakisphosphate nuclear transport (diffusion) (MI1346Ptn)
   Mi1346p c [cytosol] <-> Mi1346p c [nucleus]

39. Inositol 1,4-bisphosphate nuclear transport (diffusion) (MI14Ptn)
   Mi14p c [cytosol] <-> Mi14p c [nucleus]

40. Inositol hexakisphosphate nuclear transport  diffusion (MINOHPtn)
   Myo-Inositol hexakisphosphate [cytosol] <-> Myo-Inositol hexakisphosphate [nucleus]

41. NAD transport  nuclear through pores (NADtn)
   NAD+ [nucleus] <-> NAD+ [cytosol]

42. Ammonia nuclear transport (NH4tn)
   Ammonium [cytosol] <-> Ammonium [nucleus]

43. NICRNT transport, nuclear trhough pore (NICRNTtn)
   Nicotinate D-ribonucleotide [cytosol] <-> Nicotinate D-ribonucleotide [nucleus]

44. NMN transport, nuclear trhough pore (NMNtn)
   NMN [cytosol] <-> NMN [nucleus]

45. Protein trimethyl lysine transport (nucleus to ER) (NTMELYStner)
   Ntmelys n [nucleus] -> Ntmelys n [endoplasmic reticulum]

46. Superoxide anion transport via diffusion (nucleus) (O2Stn)
   Superoxide anion [cytosol] <-> Superoxide anion [nucleus]

47. O2 transport (diffusion), nucleus (O2tn)
   O2 [cytosol] <-> O2 [nucleus]

48. 4-oxo-retinoic acid transport, Nuclear (ORETNtn)
   Oretn c [cytosol] <-> Oretn c [nucleus]

49. 13-cis-4-oxo-retinoic acid transport, Nuclear (ORETNtn2)
   13 cis oretn c [cytosol] <-> 13 cis oretn c [nucleus]

50. PAIL45P HStn (PAIL45P_HStn)
   Pail45p hs c [cytosol] <-> Pail45p hs c [nucleus]

51. PAIL4P HStn (PAIL4P_HStn)
   Pail4p hs c [cytosol] <-> Pail4p hs c [nucleus]

52. PAIL HStn (PAIL_HStn)
   Pail hs c [cytosol] <-> Pail hs c [nucleus]

53. PA HStn (PA_HStn)
   Pa hs c [cytosol] <-> Pa hs c [nucleus]

54. Peptide (lysine) nuclear transport via diffusion (PEPLYStn)
   Peplys e [extracellular space] <-> Peplys e [nucleus]

55. Phosphate transport, nuclear (PItn)
   Phosphate [nucleus] <-> Phosphate [cytosol]

56. 5-diphosphatidylinositol pentakisphosphate nuclear transport (diffusion) (PPMI12346Ptn)
   5 Diphosphoinositol pentakisphosphate [cytosol] <-> 5 Diphosphoinositol pentakisphosphate [nucleus]

57. Diphosphatidylinositol tetrakisphosphate nuclear transport (diffusion) (PPMI1346Ptn)
   Diphosphoinositol tetrakisphosphate [cytosol] <-> Diphosphoinositol tetrakisphosphate [nucleus]

58. Inorganic triphosphate transport through nuclear pore (PPPItn)
   Inorganic triphosphate [cytosol] <-> Inorganic triphosphate [nucleus]

59. Retinoate transport, nuclear (RAtn)
   Retn c [cytosol] <-> Retn c [nucleus]

60. 13-cis-retinoic acid transport, nuclear (RAtn3)
   13 cis retn c [cytosol] <-> 13 cis retn c [nucleus]

61. UTP diffusion in nucleus (UTPtn)
   UTP [cytosol] <-> UTP [nucleus]

62. Uridine  transport in nucleus (Uritn)
   Uridine [cytosol] <-> Uridine [nucleus]